One subsystem of MGYG000313469.gff (ParkinsonLab/ChickenGIT_modeling), a genome-scale metabolic model of an organism or community that the file does not name: 11 reactions and 7 genes.

1. ATP phosphohydrolase (disaccharide-importing), EC 3.6.3.18
   H2O [cytosol] + ATP [cytosol] + LACT [extracellular space] => ADP [cytosol] + Phosphate [cytosol] + H+ [cytosol] + LACT [cytosol]
   Genes: MGYG000313469_86_4358_5500

2. Lactose galactohydrolase, EC 3.2.1.23
   H2O + LACT => D-Glucose + Galactose  (cytosol)
   Genes: MGYG000313469_120_2321_423

3. Lactose galactohydrolase, EC 3.2.1.23
   H2O + LACT => Galactose + ALPHA-D-GLUCOSE  (cytosol)
   Genes: MGYG000313469_120_2321_423

4. ATP phosphohydrolase (disaccharide-importing), EC 3.6.3.18, 7.5.2.2
   H2O [cytosol] + ATP [cytosol] + Amylotriose [extracellular space] => ADP [cytosol] + Phosphate [cytosol] + H+ [cytosol] + Amylotriose [cytosol]
   Genes: MGYG000313469_86_4358_5569

5. ATP phosphohydrolase (disaccharide-importing), EC 3.6.3.18
   H2O [cytosol] + ATP [cytosol] + Maltoheptaose [extracellular space] => ADP [cytosol] + Phosphate [cytosol] + H+ [cytosol] + Maltoheptaose [cytosol]
   Genes: MGYG000313469_86_4406_5509

6. ATP phosphohydrolase (disaccharide-importing), EC 3.6.3.18
   H2O [cytosol] + ATP [cytosol] + TRHL [extracellular space] => ADP [cytosol] + Phosphate [cytosol] + H+ [cytosol] + TRHL [cytosol]
   Genes: MGYG000313469_1_11759_10689 or MGYG000313469_86_4358_5500

7. ATP phosphohydrolase (disaccharide-importing), EC 3.6.3.18
   H2O [cytosol] + ATP [cytosol] + Stachyose [extracellular space] => ADP [cytosol] + Phosphate [cytosol] + H+ [cytosol] + Stachyose [cytosol]
   Genes: MGYG000313469_86_4358_5500

8. ATP phosphohydrolase (lbeta-lactose importing), EC 3.6.3.18, 7.5.2.2
   H2O [cytosol] + ATP [cytosol] + beta-Lactose [extracellular space] => ADP [cytosol] + Phosphate [cytosol] + H+ [cytosol] + beta-Lactose [cytosol]
   Genes: MGYG000313469_86_4358_5569

9. Lacto-N-biose ABC transporter, EC 3.6.3.18, 7.5.2.2
   H2O [cytosol] + ATP [cytosol] + Lacto-N-biose [extracellular space] => ADP [cytosol] + Phosphate [cytosol] + H+ [cytosol] + Lacto-N-biose [cytosol]
   Genes: MGYG000313469_86_4358_5569

10. beta-D-Galactopyranosyl-(13)-N-acetyl-D-hexosamine:phosphate galactosyltransferase, EC 2.4.1.211
   Phosphate + Lacto-N-biose => D-Galactose 1-phosphate + N-Acetyl-D-glucosamine  (cytosol)
   Genes: MGYG000313469_113_3110_957 or MGYG000313469_61_11902_14058

11. beta-D-galactopyranosyl-(1->3)-N-acetyl-D-hexosamine:phosphate galactosyltransferase, EC 2.4.1.211
   Phosphate + Lacto-N-biose => D-Galactose 1-phosphate + N-Acetyl-beta-D-glucosamine  (cytosol)
   Genes: MGYG000313469_113_3110_957 or MGYG000313469_61_11902_14058

Subsystem: LNT-DEGRADATION